AGORA2 Enterococcus faecalis TR161: Purine catabolism
Organism: Enterococcus faecalis TR161
12 reactions and 12 genes.

1. 5aizc decarboxylase (5AIZCDC), EC 4.1.1.21
   5-amino-1-(5-phospho-D-ribosyl)imidazole-4-carboxylate + proton -> 5-amino-1-(5-phospho-D-ribosyl)imidazole + Carbon dioxide  (cytosol)
   Genes: ((WQ5_RS13625 or WQ5_RS11095) and WQ5_RS11100) or (WQ5_RS11095 or WQ5_RS13625) or WQ5_RS11100
   MetaNetX MNXR81638

2. Adenosine Deaminase (ADA), EC 3.5.4.4
   Adenosine + Water + proton -> Inosine + Ammonium  (cytosol)
   Genes: WQ5_RS18770
   Rhea 24411; KEGG R01560; MetaNetX MNXR95432

3. Purine-Nucleoside Phosphorylase (Inosine) (PUNP5), EC 2.4.2.1, 2.4.2.15
   Inosine + hydrogenphosphate <-> Hypoxanthine + alpha-D-Ribose 1-phosphate  (cytosol)
   Genes: WQ5_RS18830 or WQ5_RS18835
   Rhea 27649; KEGG R01863; MetaNetX MNXR103347

4. Purine-Nucleoside Phosphorylase (Deoxyinosine) (PUNP6), EC 2.4.2.1, 2.4.2.4
   Deoxyinosine + hydrogenphosphate <-> 2-Deoxy-D-ribose 1-phosphate + Hypoxanthine  (cytosol)
   Genes: WQ5_RS18835 or WQ5_RS18830
   Rhea 27753; KEGG R02748; MetaNetX MNXR103348

5. Purine-Nucleoside Phosphorylase (Deoxyadenosine) (PUNP2), EC 2.4.2.1
   2-deoxyadenosine + hydrogenphosphate <-> 2-Deoxy-D-ribose 1-phosphate + Adenine  (cytosol)
   Genes: WQ5_RS18835 or WQ5_RS18830
   Rhea 27745; KEGG R02557; MetaNetX MNXR103344

6. Purine-Nucleoside Phosphorylase (Deoxyguanosine) (PUNP4), EC 2.4.2.1, 2.4.2.4
   Deoxyguanosine + hydrogenphosphate <-> 2-Deoxy-D-ribose 1-phosphate + Guanine  (cytosol)
   Genes: WQ5_RS18835 or WQ5_RS18830
   Rhea 27741; KEGG R01969; MetaNetX MNXR103346

7. Purine-Nucleoside Phosphorylase (Guanosine) (PUNP3), EC 2.4.2.1, 2.4.2.15
   Guanosine + hydrogenphosphate <-> Guanine + alpha-D-Ribose 1-phosphate  (cytosol)
   Genes: WQ5_RS18835 or WQ5_RS18830
   Rhea 13236; KEGG R02147; MetaNetX MNXR103345

8. adenosine hydrolase (ADNUC), EC 3.2.2.8
   Adenosine + Water -> Adenine + D-ribose  (cytosol)
   Genes: WQ5_RS11720
   MetaNetX MNXR68287

9. allantoinase (ALLTN), EC 3.5.2.5
   Allantoin + Water -> allantoate + proton  (cytosol)
   Genes: WQ5_RS16545
   MetaNetX MNXR81659

10. 5-Nucleotidase (IMP) (NTD11), EC 3.1.3.5, 3.1.3.99
   Water + IMP -> Inosine + hydrogenphosphate  (cytosol)
   Genes: WQ5_RS04460
   Rhea 27721; KEGG R01126; MetaNetX MNXR102030

11. xanthine phosphoribosyltransferase (XPPT), EC 2.4.2.22, 2.4.2.8
   5-Phospho-alpha-D-ribose 1-diphosphate + Xanthine -> Diphosphate + Xanthosine 5-phosphate  (cytosol)
   Genes: WQ5_RS19190 or WQ5_RS13640
   KEGG R02142; MetaNetX MNXR105243

12. Xanthine:NAD+ Oxidoreductase (r0502), EC 1.17.1.4
   Water + Nicotinamide adenine dinucleotide + Xanthine -> proton + Nicotinamide adenine dinucleotide - reduced + Urate  (cytosol)
   Genes: unknown gene and WQ5_RS14585 and WQ5_RS14585
   MetaNetX MNXR5348